Histidine metabolism in Streptococcus agalactiae GB00867
Subsystem of AGORA2 Streptococcus agalactiae GB00867, a genome-scale metabolic model of Streptococcus agalactiae GB00867, version 2.01. It holds 13 reactions and 6 genes.

- ATP + 5-Phospho-alpha-D-ribose 1-diphosphate → Diphosphate + 1-(5-Phosphoribosyl)-ATP in the cytosol. ATP phosphoribosyltransferase (EC 2.4.2.17), no gene assigned.
- Water + 1-(5-Phosphoribosyl)-ATP → proton + Diphosphate + 1-(5-Phosphoribosyl)-AMP in the cytosol. phosphoribosyl-ATP pyrophosphatase (EC 3.6.1.31), no gene assigned.
- Water + 1-(5-Phosphoribosyl)-AMP → 1-(5-Phosphoribosyl)-5-[(5-phosphoribosylamino)methylideneamino]imidazole-4-carboxamide in the cytosol. phosphoribosyl-AMP cyclohydrolase (EC 3.5.4.19), no gene assigned.
- 1-(5-Phosphoribosyl)-5-[(5-phosphoribosylamino)methylideneamino]imidazole-4-carboxamide ⇌ 5-[(5-phospho-1-deoxyribulos-1-ylamino)methylideneamino]-1-(5-phosphoribosyl)imidazole-4-carboxamide in the cytosol. 1-(5-phosphoribosyl)-5-[(5-phosphoribosylamino)methylideneamino)imidazole-4-carboxamide isomerase (EC 5.3.1.16), no gene assigned.
- L-glutamine + 5-[(5-phospho-1-deoxyribulos-1-ylamino)methylideneamino]-1-(5-phosphoribosyl)imidazole-4-carboxamide → 5-Amino-1-(5-Phospho-D-ribosyl)imidazole-4-carboxamide + D-erythro-1-(Imidazol-4-yl)glycerol 3-phosphate + L-glutamate + proton in the cytosol. Imidazole-glycerol-3-phosphate synthase (EC 2.4.2.-), no gene assigned.
- D-erythro-1-(Imidazol-4-yl)glycerol 3-phosphate → Water + 3-(Imidazol-4-yl)-2-oxopropyl phosphate in the cytosol. imidazoleglycerol-phosphate dehydratase (EC 4.2.1.19), no gene assigned.
- 2-Oxoglutarate + L-Histidinol phosphate ⇌ L-glutamate + 3-(Imidazol-4-yl)-2-oxopropyl phosphate in the cytosol. Histidinol-phosphate aminotransferase (EC 2.6.1.9), no gene assigned.
- N-Formimidoyl-L-glutamate + Water + proton → Formamide + L-glutamate in the cytosol. formimidoylglutamase (EC 3.5.3.8), encoded by SAG0342_RS115870.
- Water + L-Histidinol phosphate → L-Histidinol + hydrogenphosphate in the cytosol. histidinol-phosphatase (EC 3.1.3.15), encoded by 1154933.3.607_11.peg.
- Water + L-Histidinol + 2 Nicotinamide adenine dinucleotide → 3 proton + L-histidine + 2 Nicotinamide adenine dinucleotide - reduced in the cytosol. histidinol dehydrogenase (EC 1.1.1.23), no gene assigned.
- proton + L-histidine → Carbon dioxide + Histamine in the cytosol. Histidine Decarboxylase (EC 4.1.1.22, 4.1.1.28), encoded by SAG0342_RS114295 or WP_000019277.1.
- Water + imidazole-4-acetaldehyde + Nicotinamide adenine dinucleotide → 2 proton + imidazol-4-ylacetate + Nicotinamide adenine dinucleotide - reduced in the cytosol. Imidazole Acetaldeyde Dehydrogenase (EC 1.2.1.3), encoded by WP_000323650.1.
- Water + N-Formyl-L-aspartate ⇌ L-aspartate + Formate in the cytosol. N-Formyl-L-aspartate amidohydrolase, encoded by SAG0342_RS118350.

Genes: SAG0342_RS115870, SAG0342_RS114295, WP_000019277.1, 1154933.3.607_11.peg, WP_000323650.1, SAG0342_RS118350